Miscellaneous in Staphylococcus epidermidis VCU028
Subsystem of AGORA2 Staphylococcus epidermidis VCU028, a genome-scale metabolic model of Staphylococcus epidermidis VCU028, version 2.01. It holds 15 reactions and 28 genes.

- ADP + beta-L-Aldose 1-phosphate <=> ADP-aldose + hydrogenphosphate in the cytosol. ADP:alpha-D-aldose-1-phosphate adenylyltransferase, encoded by WP_002438012.1.
- Amide + Water <=> R total + Ammonium in the cytosol. Amide hydrolase, encoded by (WP_002468249.1 or SEVCU028_RS04340 or SEVCU028_RS00160 or SEVCU028_RS04690) or (WP_001830433.1 or SEVCU028_RS06370 or SEVCU028_RS03560).
- L-arginine + Glyceraldehyde 3-phosphate <=> proton + L-N2-(2-Carboxyethyl)arginine + hydrogenphosphate in the cytosol. D-Glyceraldehyde 3-phosphate phosphatase, encoded by WP_002457128.1 or SEVCU028_RS05530 or WP_002468948.1 or SEVCU028_RS05635.
- Carbon dioxide + Water <=> proton + Bicarbonate in the cytosol. Carboxylic Acid Dissociation (EC 4.2.1.1), no gene assigned.
- Peptide-2-[3-Carboxy-3-(Methylammonio)Propyl]-L-Histidine + S-Adenosyl-L-homocysteine + proton <=> Peptide-2-(3-Carboxy-3-Aminopropyl)-L-Histidine + S-Adenosyl-L-methionine in the cytosol. S-Adenosyl-L-Methionine:2- (3-Carboxy-3-Aminopropyl)-L-Histidine Methyltransferase (EC 2.1.1.98), encoded by gcvT.
- 2-Hydroxymethylnaphthalene + Nicotinamide adenine dinucleotide <=> 2-Naphthaldehyde + proton + Nicotinamide adenine dinucleotide - reduced in the cytosol. alcohol:NAD+ oxidoreductase, encoded by SEVCU028_RS02250 or WP_001832329.1 or WP_002468895.1 or WP_001829310.1 or SEVCU028_RS08025.
- 1-Hydroxymethylnaphthalene + Nicotinamide adenine dinucleotide <=> 1-Naphthaldehyde + proton + Nicotinamide adenine dinucleotide - reduced in the cytosol. alcohol:NAD+ oxidoreductase, encoded by WP_001829310.1 or WP_002468895.1 or SEVCU028_RS08025 or WP_001832329.1 or SEVCU028_RS02250.
- Primary alcohol + Nicotinamide adenine dinucleotide <=> Aldehyde + proton + Nicotinamide adenine dinucleotide - reduced in the cytosol. primary_alcohol:NAD+ oxidoreductase, encoded by SEVCU028_RS02250 or WP_001832329.1 or WP_001829310.1 or WP_002468895.1 or SEVCU028_RS08025.
- 2-Oxocarboxylate + proton <=> Aldehyde + Carbon dioxide in the cytosol. 2-Oxo-acid carboxy-lyase, encoded by EQW00_RS01655 or SEVCU028_RS04730.
- [Acetyl-CoA carboxylase] phosphate + Water <=> [Acetyl-CoA carboxylase] + proton + hydrogenphosphate in the cytosol. [Acetyl-CoA carboxylase] phosphate phosphohydrolase, encoded by WP_001829939.1 or EQW00_RS04890.
- Hydrogen peroxide + methanol => formaldehyde + 2 Water in the cytosol. Peroxidase (Multiple Substrates) (EC 1.11.1.21, 1.11.1.6, 1.11.1.7), encoded by SEVCU028_RS06095 or WP_002439632.1.
- D-Amino acid + proton + Pyruvate <=> 2-Oxocarboxylate + D-alanine in the cytosol. D-Amino acid:pyruvate aminotransferase, encoded by dat.
- Secondary alcohol + Nicotinamide adenine dinucleotide <=> proton + Ketone + Nicotinamide adenine dinucleotide - reduced in the cytosol. Secondary_alcohol:NAD+ oxidoreductase, encoded by SEVCU028_RS08025 or WP_002468895.1 or WP_001829310.1 or SEVCU028_RS02250 or WP_001832329.1.
- D-tagatofuranose 6-phosphate(2-) + CTP <=> D-tagatofuranose 1,6-bisphosphate(4-) + CDP + proton in the cytosol. CTP:D-Tagatose 6-Phosphate 1-Phosphotransferase, encoded by WP_002469116.1 or SEVCU028_RS03330 or SEVCU028_RS03325.
- D-tagatofuranose 6-phosphate(2-) + ITP(3-) <=> D-tagatofuranose 1,6-bisphosphate(4-) + proton + IDP(3-) in the cytosol. ITP:D-Tagatose 6-Phosphate 1-Phosphotransferase, encoded by WP_002469116.1 or SEVCU028_RS03330 or SEVCU028_RS03325.